halo_keggmodel_10 (Halo-GEM): Prodigiosin biosynthesis
Organism: an organism that the file does not name
3 reactions and 15 genes.

- Glycine + Malonyl-CoA + Dodecanoic acid <-> 2 H2O + CoA + 2 CO2 + 4-Keto-2-undecylpyrroline in the system. R11664, encoded by g0533. Included by getKEGGModelFromOrganism (using HMMs)
- S-Adenosyl-L-methionine + 4-Hydroxy-2,2'-bipyrrole-5-carbaldehyde <-> S-Adenosyl-L-homocysteine + 4-Methoxy-2,2'-bipyrrole-5-carbaldehyde in the system. S-adenosyl-L-methionine:4-Hydroxy-2,2'-bipyrrole-5-carbaldehyde 4-O-methyltransferase (EC 2.1.1.-), encoded by g0458. Included by getKEGGModelFromOrganism (using HMMs)
- Acetyl-CoA + Malonyl-CoA <-> Dodecanoyl-[acyl-carrier protein] in the system. R11671, encoded by g3921 or g0321 or g2736 or g3283 or g2857 or g0091 or g3886 or g2084 or g2512 or g0530 or g0106 or g1723 or g0322. Included by getKEGGModelFromOrganism (using HMMs)

Genes: g0533, g0458, g3921, g0321, g2736, g3283, g2857, g0091, g3886, g2084, g2512, g0530, g0106, g1723, g0322